Carbon metabolism - Lacticaseibacillus paracasei subsp. paracasei
KEGG pathway lpap01200
Organism: Lacticaseibacillus paracasei subsp. paracasei (Prokaryotes > Bacteria > Bacilli > Lacticaseibacillus)
Genes are placed on KEGG's reference pathway by orthology. The organism may not use every step.
Class: Pathway map

Glycolysis (Embden-Meyerhof pathway), glucose => pyruvate (module M00001, complete in this genome)
1) alpha-D-Glucose => alpha-D-Glucose 6-phosphate. ATP + alpha-D-Glucose <=> ADP + alpha-D-Glucose 6-phosphate (R01786, EC 2.7.1.2). Catalysed by glucokinase: LBPC_1581.
2) alpha-D-Glucose 6-phosphate <=> D-Fructose 6-phosphate (R13199, EC 5.3.1.9). Catalysed by glucose-6-phosphate isomerase: LBPC_1053.
3) D-Fructose 6-phosphate => D-Fructose 1,6-bisphosphate. ATP + D-Fructose 6-phosphate <=> ADP + D-Fructose 1,6-bisphosphate (R00756, EC 2.7.1.11). Catalysed by 6-phosphofructokinase 1: LBPC_1286.
4) D-Fructose 1,6-bisphosphate <=> Glycerone phosphate + D-Glyceraldehyde 3-phosphate (R01068, EC 4.1.2.13). Catalysed by fructose-bisphosphate aldolase, class II: LBPC_0329, LBPC_0398.
5) Glycerone phosphate <=> D-Glyceraldehyde 3-phosphate. D-Glyceraldehyde 3-phosphate <=> Glycerone phosphate (R01015, EC 5.3.1.1). Catalysed by triosephosphate isomerase (TIM): LBPC_0908.
6) D-Glyceraldehyde 3-phosphate <=> 3-Phospho-D-glyceroyl phosphate. D-Glyceraldehyde 3-phosphate + Orthophosphate + NAD+ <=> 3-Phospho-D-glyceroyl phosphate + NADH + H+ (R01061, EC 1.2.1.12). Catalysed by glyceraldehyde 3-phosphate dehydrogenase (phosphorylating): LBPC_0906.
7) 3-Phospho-D-glyceroyl phosphate <=> 3-Phospho-D-glycerate. ATP + 3-Phospho-D-glycerate <=> ADP + 3-Phospho-D-glyceroyl phosphate (R01512, EC 2.7.2.3). Catalysed by phosphoglycerate kinase: LBPC_0907.
8) 3-Phospho-D-glycerate <=> 2-Phospho-D-glycerate. 2-Phospho-D-glycerate <=> 3-Phospho-D-glycerate (R01518, EC 5.4.2.11). Catalysed by 2,3-bisphosphoglycerate-dependent phosphoglycerate mutase: LBPC_1623, LBPC_2070, LBPC_2266.
9) 2-Phospho-D-glycerate <=> Phosphoenolpyruvate. 2-Phospho-D-glycerate <=> Phosphoenolpyruvate + H2O (R00658, EC 4.2.1.11). Catalysed by enolase 1/2/3: LBPC_0909.
10) Phosphoenolpyruvate => Pyruvate. ATP + Pyruvate <=> ADP + Phosphoenolpyruvate (R00200, EC 2.7.1.40). Catalysed by pyruvate kinase: LBPC_1287.

Pentose phosphate pathway, oxidative phase, glucose-6P => ribulose-5P (module M00006, complete in this genome)
1) beta-D-Glucose 6-phosphate => D-Glucono-1,5-lactone 6-phosphate. beta-D-Glucose 6-phosphate + NADP+ <=> D-Glucono-1,5-lactone 6-phosphate + NADPH + H+ (R02736, EC 1.1.1.363, 1.1.1.49). Catalysed by glucose-6-phosphate 1-dehydrogenase: LBPC_0703. Alternatively: beta-D-Glucose 6-phosphate + NAD+ <=> D-Glucono-1,5-lactone 6-phosphate + NADH + H+ (R10907, EC 1.1.1.363). Catalysed by glucose-6-phosphate 1-dehydrogenase: LBPC_0703.
2) D-Glucono-1,5-lactone 6-phosphate => 6-Phospho-D-gluconate. D-Glucono-1,5-lactone 6-phosphate + H2O <=> 6-Phospho-D-gluconate (R02035, EC 3.1.1.31). Catalysed by 6-phosphogluconolactonase: LBPC_0848.
3) 6-Phospho-D-gluconate => D-Ribulose 5-phosphate. 6-Phospho-D-gluconate + NADP+ <=> D-Ribulose 5-phosphate + CO2 + NADPH + H+ (R01528, EC 1.1.1.44). Catalysed by 6-phosphogluconate dehydrogenase: LBPC_0229, LBPC_1602. Alternatively: 6-Phospho-D-gluconate + NAD+ <=> D-Ribulose 5-phosphate + CO2 + NADH + H+ (R10221, EC 1.1.1.343). Catalysed by 6-phosphogluconate dehydrogenase: LBPC_0229, LBPC_1602.

Formaldehyde assimilation, ribulose monophosphate pathway (module M00345, complete in this genome)
1) D-Ribulose 5-phosphate + Formaldehyde <=> D-arabino-Hex-3-ulose 6-phosphate (R05338, EC 4.1.2.43). Catalysed by 3-hexulose-6-phosphate synthase: LBPC_0348.
2) D-arabino-Hex-3-ulose 6-phosphate <=> D-Fructose 6-phosphate (R05339, EC 5.3.1.27). Catalysed by 6-phospho-3-hexuloisomerase: LBPC_0349.
3) D-Fructose 6-phosphate => D-Fructose 1,6-bisphosphate. Reaction R00756 (LBPC_1286), as in step 3 of module M00001.
4) D-Fructose 1,6-bisphosphate <=> D-Glyceraldehyde 3-phosphate. Reaction R01068 (LBPC_0329, LBPC_0398), as in step 4 of module M00001.

Cysteine biosynthesis, serine => cysteine (module M00021, complete in this genome)
1) L-Serine => O-Acetyl-L-serine. L-Serine + Acetyl-CoA <=> O-Acetyl-L-serine + CoA (R00586, EC 2.3.1.30). Catalysed by serine O-acetyltransferase: LBPC_0445.
2) O-Acetyl-L-serine + Hydrogen sulfide => L-Cysteine. O-Acetyl-L-serine + Hydrogen sulfide <=> L-Cysteine + Acetate (R00897, EC 2.5.1.47). Catalysed by cysteine synthase: LBPC_0446.

Phosphate acetyltransferase-acetate kinase pathway, acetyl-CoA => acetate (module M00579, complete in this genome)
1) Acetyl-CoA <=> Acetyl phosphate. Acetyl-CoA + Orthophosphate <=> CoA + Acetyl phosphate (R00230, EC 2.3.1.8). Catalysed by phosphate acetyltransferase: LBPC_0935.
2) Acetyl phosphate <=> Acetate. ATP + Acetate <=> ADP + Acetyl phosphate (R00315, EC 2.7.2.1). Catalysed by acetate kinase: LBPC_0153, LBPC_2105.

Pentose phosphate pathway (Pentose phosphate cycle) (module M00004, partly present)
1) beta-D-Glucose 6-phosphate => D-Glucono-1,5-lactone 6-phosphate. Reaction R02736 (LBPC_0703), as in step 1 of module M00006. Alternatively: Reaction R10907 (LBPC_0703), as in step 1 of module M00006.
2) D-Glucono-1,5-lactone 6-phosphate => 6-Phospho-D-gluconate. Reaction R02035 (LBPC_0848), as in step 2 of module M00006.
3) 6-Phospho-D-gluconate => D-Ribulose 5-phosphate. Reaction R01528 (LBPC_0229, LBPC_1602), as in step 3 of module M00006. Alternatively: Reaction R10221 (LBPC_0229, LBPC_1602), as in step 3 of module M00006.
4) D-Ribulose 5-phosphate <=> D-Xylulose 5-phosphate (R01529, EC 5.1.3.1). Catalysed by ribulose-phosphate 3-epimerase: LBPC_1544.
5) From the product of step 3: D-Ribulose 5-phosphate <=> D-Ribose 5-phosphate. D-Ribose 5-phosphate <=> D-Ribulose 5-phosphate (R01056, EC 5.3.1.6). Catalysed by ribose 5-phosphate isomerase A: LBPC_2245, LBPC_2649, LBPC_2692.
6) D-Ribose 5-phosphate + D-Xylulose 5-phosphate <=> Sedoheptulose 7-phosphate + D-Glyceraldehyde 3-phosphate. Reaction R01641. No gene is listed for this step.
7) Sedoheptulose 7-phosphate + D-Glyceraldehyde 3-phosphate <=> D-Erythrose 4-phosphate + D-Fructose 6-phosphate. Reaction R08575. No gene is listed for this step.
8) D-Erythrose 4-phosphate + D-Xylulose 5-phosphate <=> D-Fructose 6-phosphate + D-Glyceraldehyde 3-phosphate. Reaction R01067. No gene is listed for this step.
9) D-Fructose 6-phosphate <=> alpha-D-Glucose 6-phosphate. Reaction R13199 (LBPC_1053), as in step 2 of module M00001.
10) alpha-D-Glucose 6-phosphate <=> beta-D-Glucose 6-phosphate (R02739, EC 5.3.1.9). Catalysed by glucose-6-phosphate isomerase: LBPC_1053.

Semi-phosphorylative Entner-Doudoroff pathway, gluconate => glycerate-3P (module M00308, partly present)
1) D-Gluconic acid => 2-Dehydro-3-deoxy-D-gluconate. Reaction R01538. No gene is listed for this step.
2) 2-Dehydro-3-deoxy-D-gluconate => 2-Dehydro-3-deoxy-6-phospho-D-gluconate. ATP + 2-Dehydro-3-deoxy-D-gluconate <=> ADP + 2-Dehydro-3-deoxy-6-phospho-D-gluconate (R01541, EC 2.7.1.45). Catalysed by 2-dehydro-3-deoxygluconokinase: LBPC_2647.
3) 2-Dehydro-3-deoxy-6-phospho-D-gluconate <=> D-Glyceraldehyde 3-phosphate + Pyruvate (R05605, EC 4.1.2.14). Catalysed by 2-dehydro-3-deoxyphosphogluconate aldolase / (4S)-4-hydroxy-2-oxoglutarate aldolase: LBPC_2610, LBPC_2646.
4) D-Glyceraldehyde 3-phosphate <=> 3-Phospho-D-glyceroyl phosphate. Reaction R01061 (LBPC_0906), as in step 6 of module M00001.
5) 3-Phospho-D-glyceroyl phosphate <=> 3-Phospho-D-glycerate. Reaction R01512 (LBPC_0907), as in step 7 of module M00001.

Further reactions
- Acetyl-CoA => Malonyl-CoA. ATP + Acetyl-CoA + HCO3- <=> ADP + Orthophosphate + Malonyl-CoA (R00742, EC 6.4.1.2). Catalysed by acetyl-CoA carboxylase, biotin carboxylase subunit: LBPC_2046; acetyl-CoA carboxylase carboxyl transferase subunit alpha: LBPC_2044; acetyl-CoA carboxylase carboxyl transferase subunit beta: LBPC_2045; acetyl-CoA carboxylase biotin carboxyl carrier protein: LBPC_2048.
- Fumarate <=> (S)-Malate. (S)-Malate <=> Fumarate + H2O (R01082, EC 4.2.1.2). Catalysed by fumarate hydratase, class II: LBPC_2321.
- Acetoacetyl-CoA <=> Acetyl-CoA. 2 Acetyl-CoA <=> CoA + Acetoacetyl-CoA (R00238, EC 2.3.1.9). Catalysed by acetyl-CoA C-acetyltransferase: LBPC_1703.
- D-Erythrose 4-phosphate + Glycerone phosphate => Sedoheptulose 1,7-bisphosphate. Sedoheptulose 1,7-bisphosphate <=> Glycerone phosphate + D-Erythrose 4-phosphate (R01829, EC 4.1.2.13). Catalysed by fructose-bisphosphate aldolase, class II: LBPC_0329, LBPC_0398.
- Pyruvate => Phosphoenolpyruvate. ATP + Pyruvate + Orthophosphate <=> AMP + Phosphoenolpyruvate + Diphosphate (R00206, EC 2.7.9.1). Catalysed by pyruvate, orthophosphate dikinase: LBPC_2264.
- Pyruvate => Oxaloacetate. ATP + Pyruvate + HCO3- <=> ADP + Orthophosphate + Oxaloacetate (R00344, EC 6.4.1.1). Catalysed by pyruvate carboxylase: LBPC_1247.
- Glycine => L-Serine. 5,10-Methylenetetrahydrofolate + Glycine + H2O <=> Tetrahydrofolate + L-Serine (R00945, EC 2.1.2.1). Catalysed by glycine hydroxymethyltransferase: LBPC_1082.
- Hydroxypyruvate => D-Glycerate. D-Glycerate + NAD+ <=> Hydroxypyruvate + NADH + H+ (R01388, EC 1.1.1.29). Catalysed by glycerate dehydrogenase: LBPC_0490.
- Glycine => Ammonia. Glycine + Tetrahydrofolate + NAD+ <=> 5,10-Methylenetetrahydrofolate + Ammonia + CO2 + NADH + H+ (R01221, EC 1.4.1.27). Catalysed by dihydrolipoyl dehydrogenase: LBPC_1240, LBPC_1369.
- (S)-Malate <=> Pyruvate. (S)-Malate + NAD+ <=> Pyruvate + CO2 + NADH + H+ (R00214, EC 1.1.1.38). Catalysed by malate dehydrogenase (oxaloacetate-decarboxylating): LBPC_2808.
- Formate + Tetrahydrofolate => 10-Formyltetrahydrofolate. Tetrahydrofolate + Formate + ATP <=> ADP + Orthophosphate + 10-Formyltetrahydrofolate (R00943, EC 6.3.4.3). Catalysed by formate--tetrahydrofolate ligase: LBPC_1383.
- 10-Formyltetrahydrofolate => 5,10-Methenyltetrahydrofolate. 5,10-Methenyltetrahydrofolate + H2O <=> 10-Formyltetrahydrofolate + H+ (R01655, EC 3.5.4.9). Catalysed by methylenetetrahydrofolate dehydrogenase (NADP+) / methenyltetrahydrofolate cyclohydrolase: LBPC_1562.
- 5,10-Methenyltetrahydrofolate => 5,10-Methylenetetrahydrofolate. 5,10-Methylenetetrahydrofolate + NADP+ <=> 5,10-Methenyltetrahydrofolate + NADPH (R01220, EC 1.5.1.5). Catalysed by methylenetetrahydrofolate dehydrogenase (NADP+) / methenyltetrahydrofolate cyclohydrolase: LBPC_1562.
- 5,10-Methylenetetrahydrofolate => 5-Methyltetrahydrofolate. 5-Methyltetrahydrofolate + NAD+ <=> 5,10-Methylenetetrahydrofolate + NADH + H+ (R07168, EC 1.5.1.54). Catalysed by methylenetetrahydrofolate reductase (NADH): LBPC_0538.
- Oxaloacetate => Phosphoenolpyruvate. ATP + Oxaloacetate <=> ADP + Phosphoenolpyruvate + CO2 (R00341, EC 4.1.1.49). Catalysed by phosphoenolpyruvate carboxykinase (ATP): LBPC_1734.
- Dihydrolipoylprotein => Lipoylprotein. Dihydrolipoylprotein + NAD+ <=> Lipoylprotein + NADH + H+ (R03815, EC 1.8.1.4). Catalysed by dihydrolipoyl dehydrogenase: LBPC_1240, LBPC_1369.
- D-Ribose 5-phosphate <=> 5-Phospho-alpha-D-ribose 1-diphosphate. ATP + D-Ribose 5-phosphate <=> AMP + 5-Phospho-alpha-D-ribose 1-diphosphate (R01049, EC 2.7.6.1). Catalysed by ribose-phosphate pyrophosphokinase: LBPC_2533, LBPC_2822.
- Pyruvate => Acetyl-CoA. Pyruvate + CoA + NAD+ <=> Acetyl-CoA + CO2 + NADH + H+ (R00209, EC 1.2.1.104). Catalysed by pyruvate dehydrogenase E1 component subunit alpha: LBPC_1237; pyruvate dehydrogenase E1 component subunit beta: LBPC_1238; dihydrolipoyl dehydrogenase: LBPC_1240, LBPC_1369; pyruvate dehydrogenase E2 component (dihydrolipoyllysine-residue acetyltransferase): LBPC_1239.
- 2-Oxoglutarate => Succinyl-CoA. 2-Oxoglutarate + CoA + NAD+ <=> Succinyl-CoA + CO2 + NADH + H+ (R08549, EC 1.2.1.105). Catalysed by dihydrolipoyl dehydrogenase: LBPC_1240, LBPC_1369.
- alpha-D-Glucose 6-phosphate <=> beta-D-Fructose 6-phosphate (R02740, EC 5.3.1.9). Catalysed by glucose-6-phosphate isomerase: LBPC_1053.
- L-Serine => Ammonia + Pyruvate. L-Serine <=> Pyruvate + Ammonia (R00220, EC 4.3.1.17, 4.3.1.19). Catalysed by L-serine dehydratase: LBPC_1123, LBPC_1124; threonine dehydratase: LBPC_2115.
- D-Gluconic acid => 6-Phospho-D-gluconate. ATP + D-Gluconic acid <=> ADP + 6-Phospho-D-gluconate (R01737, EC 2.7.1.12). Catalysed by gluconokinase: LBPC_0230.
- Links beta-D-Glucose and D-Glucono-1,5-lactone. beta-D-Glucose + NAD+ <=> D-Glucono-1,5-lactone + NADH + H+ (R01520, EC 1.1.1.47). Catalysed by glucose 1-dehydrogenase: LBPC_2113.
- Links beta-D-Glucose and D-Glucono-1,5-lactone. beta-D-Glucose + NADP+ <=> D-Glucono-1,5-lactone + NADPH + H+ (R01521, EC 1.1.1.47). Catalysed by glucose 1-dehydrogenase: LBPC_2113.

Modules complete in this genome
- Cysteine biosynthesis, serine => cysteine (M00021)
- Formaldehyde assimilation, ribulose monophosphate pathway (M00345)
- Glycolysis, core module involving three-carbon compounds (M00002)
- PRPP biosynthesis, ribose-5P => PRPP (M00005)
- Pentose phosphate pathway, oxidative phase, glucose-6P => ribulose-5P (M00006)
- Glycolysis (Embden-Meyerhof pathway), glucose => pyruvate (M00001)
- Phosphate acetyltransferase-acetate kinase pathway, acetyl-CoA => acetate (M00579)
- Pentose phosphate pathway, archaea, fructose-6P => ribose-5P (M00580)
- Pyruvate oxidation, pyruvate => acetyl-CoA (M00307)
